SRR9222322.asm1 (Gibbons-Lab/2021_microbiome_course_data): Arginine and proline metabolism
Organism: an organism or community that the file does not name
34 reactions and 22 genes.
The model file names no subsystems; reactions are grouped by the subsystem or pathway that their identifiers have in BiGG, VMH, KEGG or MetaCyc, so a group may be only a fragment of its pathway.

1. 4-aminobutyrate transaminase, EC 2.6.1.19
   4-Aminobutanoate + 2-Oxoglutarate => L-Glutamate + Succinic semialdehyde  (cytosol)
   Genes: k141_40_31 or k141_52_45
   Rhea 23352, 23353; KEGG R01648; MetaNetX MNXR95186

2. N-acetylglutamate synthase, EC 2.3.1.1
   Acetyl-CoA + L-Glutamate => N-Acetyl-L-glutamate + CoA + H+  (cytosol)
   Genes: k141_52_43 or k141_52_44
   Rhea 24292, 24293; KEGG R00259; MetaNetX MNXR95259

3. Acetylglutamate kinase, EC 2.7.2.8
   N-Acetyl-L-glutamate + ATP => N-Acetyl-L-glutamyl 5-phosphate + ADP  (cytosol)
   Genes: k141_52_44
   Rhea 14629, 14630; KEGG R02649; MetaNetX MNXR95256

4. N-acetyl-g-glutamyl-phosphate reductase, EC 1.2.1.38
   N-Acetyl-L-glutamate 5-semialdehyde + NADP+ + Phosphate <=> N-Acetyl-L-glutamyl 5-phosphate + H+ + NADPH  (cytosol)
   Genes: k141_52_41
   Rhea 21588, 21589; KEGG R03443; MetaNetX MNXR95530

5. Acetylornithine transaminase, EC 2.6.1.11
   N2-Acetyl-L-ornithine + 2-Oxoglutarate <=> N-Acetyl-L-glutamate 5-semialdehyde + L-Glutamate  (cytosol)
   Genes: k141_52_45
   Rhea 18049, 18050; KEGG R02283; MetaNetX MNXR95388

6. Glutamate 5-kinase, EC 2.7.2.11
   ATP + L-Glutamate => ADP + L-Glutamate 5-phosphate  (cytosol)
   Genes: k141_100_194 or k141_100_197
   Rhea 14877, 14878; KEGG R00239; MetaNetX MNXR100277

7. Glutamate-5-semialdehyde dehydrogenase, EC 1.2.1.41
   L-Glutamate 5-phosphate + H+ + NADPH => L-Glutamate 5-semialdehyde + NADP+ + Phosphate  (cytosol)
   Genes: k141_100_197
   Rhea 19541, 19542; KEGG R03313; MetaNetX MNXR99896

8. L-glutamate 5-semialdehyde dehydratase (spontaneous)
   L-Glutamate 5-semialdehyde => 1-Pyrroline-5-carboxylate + H2O + H+  (cytosol)
   Genes: none (spontaneous)
   Rhea 28234, 28235; KEGG R03314; MetaNetX MNXR99897

9. Pyrroline-5-carboxylate reductase, EC 1.5.1.2
   1-Pyrroline-5-carboxylate + 2 H+ + NADPH => NADP+ + L-Proline  (cytosol)
   Genes: k141_18_21
   Rhea 14109, 14110; KEGG R01251; MetaNetX MNXR102302

10. Pyrroline-5-carboxylate reductase(nadh), EC 1.5.1.2, 1.5.99.8
   1-Pyrroline-5-carboxylate + 2 H+ + NADH => NAD+ + L-Proline  (cytosol)
   Genes: k141_18_21
   Rhea 14105, 14106; KEGG R01248; MetaNetX MNXR102303

11. Ornithine transaminase, EC 2.6.1.13
   2-Oxoglutarate + Ornithine <=> L-Glutamate 5-semialdehyde + L-Glutamate  (cytosol)
   Genes: k141_52_45
   Rhea 25160, 25161; KEGG R00667; MetaNetX MNXR102220

12. Glutamate 5 semialdehyde dehydrogenase, EC 1.2.1.41
   L-Glutamate 5-phosphate + H+ + NADH => L-Glutamate 5-semialdehyde + NAD+ + Phosphate  (cytosol)
   Genes: k141_100_197
   MetaNetX MNXR99898

13. Acetylornithine deacetylase, EC 3.5.1.14, 3.5.1.16
   N2-Acetyl-L-ornithine + H2O => Acetate + Ornithine  (cytosol)
   Genes: k141_52_39 or k141_52_43
   Rhea 15941, 15942; KEGG R00669; MetaNetX MNXR95377

14. Ornithine carbamoyltransferase, EC 2.1.3.3
   Carbamoyl phosphate + Ornithine <=> L-Citrulline + H+ + Phosphate  (cytosol)
   Genes: k141_118_13 or k141_54_157
   Rhea 19513, 19514; KEGG R01398; MetaNetX MNXR102137

15. Argininosuccinate synthase, EC 6.3.4.5
   L-Aspartate + ATP + L-Citrulline => AMP + N(omega)-(L-Arginino)succinate + H+ + Diphosphate  (cytosol)
   Genes: k141_100_164 or k141_52_40
   Rhea 10932, 10933; KEGG R01954; MetaNetX MNXR138060

16. Argininosuccinate lyase, EC 4.3.2.1
   N(omega)-(L-Arginino)succinate <=> L-Arginine + Fumarate  (cytosol)
   Genes: k141_100_164 or k141_52_40
   Rhea 24020, 24021; KEGG R01086; MetaNetX MNXR138059

17. Arginine decarboxylase, EC 4.1.1.19
   L-Arginine + H+ => Agmatine + CO2  (cytosol)
   Genes: k141_101_17 or k141_54_4
   Rhea 17641, 17642; KEGG R00566; MetaNetX MNXR95940

18. Arginine racemase
   L-Arginine <=> D-Arginine  (cytosol)
   Genes: k141_57_106

19. L Arginine pyruvate transaminase, EC 2.6.1.84
   L-Arginine + Pyruvate <=> 2-Oxoarginine + L-Alanine  (cytosol)
   Genes: k141_18_16
   Rhea 13833, 13834; KEGG R08197; MetaNetX MNXR96038

20. Ornithine carbamoyltransferase  catabolic
   L-Citrulline + H+ + Phosphate => Carbamoyl phosphate + Ornithine  (cytosol)
   Genes: k141_54_157

21. Ornithine Decarboxylase, EC 4.1.1.17
   H+ + Ornithine => CO2 + Putrescine  (cytosol)
   Genes: k141_101_17
   Rhea 22964, 22965; KEGG R00670; MetaNetX MNXR102209

22. Putrescine Transaminase, EC 2.6.1.29, 2.6.1.82
   2-Oxoglutarate + Putrescine => 4-Aminobutanal + L-Glutamate  (cytosol)
   Genes: k141_40_31
   Rhea 23816, 23817; KEGG R01155; MetaNetX MNXR103337

23. Aminopeptidase (pro-gly)
   H2O + L-Prolinylglycine => Glycine + L-Proline  (cytosol)
   Genes: k141_57_199
   Rhea 28799, 28800; MetaNetX MNXR95829

24. Carbamoyl-phosphate synthase (glutamine-hydrolysing), EC 6.3.5.5
   2 ATP + L-Glutamine + H2O + Bicarbonate => 2 ADP + Carbamoyl phosphate + L-Glutamate + 2 H+ + Phosphate  (cytosol)
   Genes: k141_118_13 or k141_72_32 or k141_72_33 or (k141_72_32 and k141_72_33)
   Rhea 18633, 18634; KEGG R00575; MetaNetX MNXR96485

25. 5-methylthioribose kinase, EC 2.7.1.100
   5-Methylthio-D-ribose + ATP => 5-Methylthio-5-deoxy-D-ribose 1-phosphate + ADP + H+  (cytosol)
   Genes: k141_17_53
   Rhea 22312, 22313; KEGG R04143; MetaNetX MNXR101760

26. 5-methylthioribose-1-phosphate isomerase, EC 5.3.1.23
   5-Methylthio-5-deoxy-D-ribose 1-phosphate <=> 5-Methylthio-5-deoxy-D-ribulose 1-phosphate  (cytosol)
   Genes: k141_17_53
   Rhea 19989, 19990; KEGG R04420; MetaNetX MNXR101759

27. 5-Methylthio-5-deoxy-D-ribulose 1-phosphate dehydratase, EC 4.2.1.109
   5-Methylthio-5-deoxy-D-ribulose 1-phosphate => 2,3-diketo-5-methylthio-1-phosphopentane + H2O  (cytosol)
   Rhea 15549, 15550; KEGG R07392; MetaNetX MNXR125830

28. L erythro 4 Hydroxyglutamate2 oxoglutarate aminotransferase, EC 2.6.1.23
   2-Oxoglutarate + L erythro 4 Hydroxyglutamate => 4 Hydroxy 2 oxoglutarate + L-Glutamate  (cytosol)
   Genes: k141_18_16 or k141_83_9
   MetaNetX MNXR97908

29. L hydroxyproline reductase  NAD, EC 1.5.1.12, 1.5.1.2
   L 1 Pyrroline 3 hydroxy 5 carboxylate + 2 H+ + NADH => Trans 4 Hydroxy L proline + NAD+  (cytosol)
   Genes: k141_18_21
   KEGG R03291; MetaNetX MNXR100698

30. L hydroxyproline reductase  NADP, EC 1.5.1.12, 1.5.1.2
   L 1 Pyrroline 3 hydroxy 5 carboxylate + 2 H+ + NADPH <=> Trans 4 Hydroxy L proline + NADP+  (cytosol)
   Genes: k141_18_21
   KEGG R03293; MetaNetX MNXR100699

31. Trans-4-Hydroxy-L-proline:NAD+ 5-oxidoreductase Arginine and proline metabolism EC:1.5.1.2, EC 1.5.1.12
   Trans 4 Hydroxy L proline + NAD+ <=> L 1 Pyrroline 3 hydroxy 5 carboxylate + 2 H+ + NADH  (cytosol)
   Genes: k141_18_21
   KEGG R03291; MetaNetX MNXR100698

32. L-1-pyrroline-3-hydroxy-5-carboxylate dehydrogenase, EC 1.2.1.88, 1.5.1.12
   L 1 Pyrroline 3 hydroxy 5 carboxylate + 2 H2O + NAD+ => L erythro 4 Hydroxyglutamate + H+ + NADH  (cytosol)
   Rhea 31155, 31156; KEGG R04444; MetaNetX MNXR102616

33. PY5CCR
   L 1 Pyrroline 3 hydroxy 5 carboxylate + NADH + 2 H+ => Trans 4 Hydroxy L proline + NAD+  (cytosol)
   Genes: k141_18_21

34. PY5CCR2
   L 1 Pyrroline 3 hydroxy 5 carboxylate + NADPH + 2 H+ => Trans 4 Hydroxy L proline + NADP+  (cytosol)
   Genes: k141_18_21